One subsystem of AGORA2 Bacillus subtilis subsp spizizenii str W23, a genome-scale metabolic model of Bacillus subtilis subsp spizizenii str W23, version 2.01: 5 reactions and 12 genes.

- 3-Hydroxyphenylacetate + H+ + NADH + O2 → (3,4-dihydroxyphenyl)acetate + H2O + NAD+ in the cytosol. 3-Hydroxyphenylacetate,NADH:oxygen oxidoreductase (3-hydroxylating) (EC 1.14.13.3), encoded by BSUW23_RS10155.
- 4-hydroxyphenylacetate + H+ + NADH + O2 → (3,4-dihydroxyphenyl)acetate + H2O + NAD+ in the cytosol. 4-hydroxyphenylacetate,nadh[c]:oxygen oxidoreductase (3-hydroxylating) (EC 1.14.13.3), encoded by BSUW23_RS10155.
- NAD+ + Prephenate → 3-(4-hydroxyphenyl)pyruvate + CO2 + NADH in the cytosol. prephenate dehydrogenase (EC 1.3.1.12), encoded by 655816.3.2259_15.peg.
- 2-Oxoglutarate + L-tyrosine ⇌ 3-(4-hydroxyphenyl)pyruvate + L-glutamate in the cytosol. Tyrosine Transaminase (EC 2.6.1.1, 2.6.1.5, 2.6.1.57, 2.6.1.9), encoded by 655816.3.1125_21.peg or 655816.3.2233_21.peg or 655816.3.2260_17_20.peg or 655816.3.2260_17_20.peg or 655816.3.3118_21.peg or 655816.3.371_21.peg or 655816.3.3795_21.peg or 655816.3.539_21.peg or 655816.3.559_21.peg or 655816.3.984_16_21.peg or 655816.3.984_16_21.peg.
- NADP+ + Prephenate → 3-(4-hydroxyphenyl)pyruvate + CO2 + NADPH in the cytosol. PrephenateNADP+ oxidoreductase(decarboxylating) (EC 1.3.1.13), encoded by BSUW23_RS11280.

Genes: BSUW23_RS10155, 655816.3.2259_15.peg, BSUW23_RS11280, 655816.3.1125_21.peg, 655816.3.2233_21.peg, 655816.3.2260_17_20.peg, 655816.3.3118_21.peg, 655816.3.371_21.peg, 655816.3.3795_21.peg, 655816.3.539_21.peg, 655816.3.559_21.peg, 655816.3.984_16_21.peg

Subsystem: Tyrosine metabolism